# Methane metabolism - Prochlorococcus marinus NATL1A
KEGG pathway pme00680
Organism: Prochlorococcus marinus NATL1A (Prokaryotes > Bacteria > Cyanobacteriota > Prochlorococcus)
Projected from a reference pathway through KEGG orthologs, so not all of it need apply to this organism.
Class: Metabolism > Energy metabolism

Methane is metabolized principally by methanotrophs and methanogens in the global carbon cycle. Methanotrophs consume methane as the only source of carbon, while methanogens produce methane as a metabolic byproduct. Methylotrophs, which are microorganisms that can obtain energy for growth by oxidizing one-carbon compounds, such as methanol and methane, are situated between methanotrophs and methanogens. Methanogens can obtain energy for growth by converting a limited number of substrates to methane under anaerobic conditions. Three types of methanogenic pathways are known: CO2 to methane, methanol to methane, and acetate to methane. Methanogens use 2-mercaptoethanesulfonate (CoM; coenzyme M) as the terminal methyl carrier in methanogenesis and have four enzymes for CoM biosynthesis. Coenzyme B-Coenzyme M heterodisulfide reductase (Hdr), requiring for the final reaction steps of methanogenic pathway, is divided into two types: cytoplasmic HdrABC in most methanogens and membrane-bound HdrED in Methanosarcina species. In methanotrophs and methyltrophs methane is oxidized to form formaldehyde, which is at the diverging point for further oxidation to CO2 for energy source and assimilation for biosynthesis. There are three pathways that convert formaldehyde to C2 or C3 compounds: serine pathway, ribulose monophosphate pathway, and xylulose monophosphate pathway. The first two pathways are found in prokaryotes and the third is found in yeast. As a special case of methylotrophs, various amines can be used as carbon sources in trimethylamine metabolism.

Reactions:
Glycine => L-Serine. 5,10-Methylenetetrahydrofolate + Glycine + H2O <=> Tetrahydrofolate + L-Serine (R00945, EC 2.1.2.1). Catalysed by glycine hydroxymethyltransferase: glyA (NATL1_03361).
L-Serine => Hydroxypyruvate. L-Serine + Glyoxylate <=> Hydroxypyruvate + Glycine (R00588, EC 2.6.1.45). Catalysed by alanine-glyoxylate transaminase / serine-glyoxylate transaminase / serine-pyruvate transaminase: spt (NATL1_07741).
2-Phospho-D-glycerate <=> Phosphoenolpyruvate. 2-Phospho-D-glycerate <=> Phosphoenolpyruvate + H2O (R00658, EC 4.2.1.11). Catalysed by enolase 1/2/3: eno (NATL1_02841).
Phosphoenolpyruvate => Oxaloacetate. Orthophosphate + Oxaloacetate <=> H2O + Phosphoenolpyruvate + CO2 (R00345, EC 4.1.1.31). Catalysed by phosphoenolpyruvate carboxylase: ppc (NATL1_20211).
Acetate <=> Acetyl-CoA. ATP + Acetate + CoA <=> AMP + Diphosphate + Acetyl-CoA (R00235, EC 6.2.1.1). Catalysed by acetyl-CoA synthetase: acs (NATL1_06781).
(2R)-O-Phospho-3-sulfolactate => (2R)-3-Sulfolactate. (2R)-O-Phospho-3-sulfolactate + H2O <=> (2R)-3-Sulfolactate + Orthophosphate (R05789, EC 3.1.3.71). Catalysed by 2-phosphosulfolactate phosphatase: NATL1_06721.
Glycerone phosphate <=> D-Fructose 1,6-bisphosphate. D-Fructose 1,6-bisphosphate <=> Glycerone phosphate + D-Glyceraldehyde 3-phosphate (R01068, EC 4.1.2.13). Catalysed by fructose-bisphosphate aldolase, class I: NATL1_08201.
D-Fructose 1,6-bisphosphate => D-Fructose 6-phosphate. D-Fructose 1,6-bisphosphate + H2O <=> D-Fructose 6-phosphate + Orthophosphate (R00762, EC 3.1.3.11). Catalysed by fructose-1,6-bisphosphatase II / sedoheptulose-1,7-bisphosphatase: glpX (NATL1_08051).
3-Phospho-D-glycerate => 3-Phosphonooxypyruvate. 3-Phospho-D-glycerate + NAD+ <=> 3-Phosphonooxypyruvate + NADH + H+ (R01513, EC 1.1.1.95). Catalysed by D-3-phosphoglycerate dehydrogenase / 2-oxoglutarate reductase: serA (NATL1_17821).
L-Serine => 5,10-Methylenetetrahydromethanopterin. L-Serine + 5,6,7,8-Tetrahydromethanopterin <=> 5,10-Methylenetetrahydromethanopterin + Glycine + H2O (R09099, EC 2.1.2.1). Catalysed by glycine hydroxymethyltransferase: glyA.
2-Phospho-D-glycerate <=> 3-Phospho-D-glycerate (R01518, EC 5.4.2.12). Catalysed by 2,3-bisphosphoglycerate-independent phosphoglycerate mutase: gpmI (NATL1_18341).

Compounds on the reference map, across all species:
CO2; Pyruvate; Acetyl-CoA; Acetate; Oxaloacetate; Glycine; Glyoxylate; Formate; L-Serine; Formaldehyde; Phosphoenolpyruvate; L-Tyrosine; D-Fructose 6-phosphate; Tetrahydrofolate; Glycerone phosphate; D-Glyceraldehyde 3-phosphate; Methanol; 5,10-Methylenetetrahydrofolate; (S)-Malate; Hydroxypyruvate; Glycerone; 3-Phospho-D-glycerate; D-Ribulose 5-phosphate; Methylamine; Acetyl phosphate; D-Xylulose 5-phosphate; CO; D-Glycerate; 2-Oxoadipate; D-Fructose 1,6-bisphosphate; Tyramine; Dimethylamine; Trimethylamine; Sulfoacetaldehyde; 2-Phospho-D-glycerate; Methanofuran; Coenzyme F420; Formylmethanofuran; O-Phospho-L-serine; S-Formylglutathione; N-Methyl-L-glutamate; Reduced coenzyme F420; Trimethylamine N-oxide; 5,6,7,8-Tetrahydromethanopterin; 5-Formyl-5,6,7,8-tetrahydromethanopterin; Methane; 3-Phosphonooxypyruvate; Coenzyme M; 2-(Methylthio)ethanesulfonate; 5,10-Methenyltetrahydromethanopterin; L-Malyl-CoA; 5,10-Methylenetetrahydromethanopterin; 5-Methyl-5,6,7,8-tetrahydromethanopterin; Coenzyme B; 5-Amino-6-(1-D-ribitylamino)uracil; Coenzyme M 7-mercaptoheptanoylthreonine-phosphate heterodisulfide; 3-Sulfopyruvate; D-arabino-Hex-3-ulose 6-phosphate; (2R)-O-Phospho-3-sulfolactate; (2R)-3-Sulfolactate; S-(Hydroxymethyl)glutathione; (R)-(Homo)2-citrate; 2-Oxopimelate; 2-Oxosuberate; 7-Oxoheptanoic acid; 7-Mercaptoheptanoic acid; 7-Mercaptoheptanoylthreonine; (-)-threo-Iso(homo)2-citrate; (R)-(Homo)3-citrate; (-)-threo-Iso(homo)3-citrate; 5-Methyl-H4SPT; Tetrahydrosarcinapterin; Coenzyme F420-3; Coenzyme F420-1; Coenzyme F420-0; 7,8-Didemethyl-8-hydroxy-5-deazariboflavin; (2S)-Lactyl-2-diphospho-5'-guanosine; (2S)-2-Phospholactate; cis-(Homo)2-aconitate; cis-(Homo)3-aconitate; gamma-Glutamyltyramine; (5-Formylfuran-3-yl)methyl phosphate; [5-(Aminomethyl)furan-3-yl]methyl phosphate; [5-(Aminomethyl)furan-3-yl]methyl diphosphate; (4-{4-[2-(gamma-L-Glutamylamino)ethyl]phenoxymethyl}furan-2-yl)methanamine; 5-Amino-5-(4-hydroxybenzyl)-6-(D-ribitylimino)-5,6-dihydrouracil; Dehydro coenzyme F420-0; Enolpyruvoyl-2-diphospho-5'-guanosine

Related pathways:
Glycolysis / Gluconeogenesis; Pentose phosphate pathway; Glycine, serine and threonine metabolism; Lysine biosynthesis; Glyoxylate and dicarboxylate metabolism; Riboflavin metabolism; Folate biosynthesis; Nitrogen metabolism; Sulfur metabolism
